HOT1A3_5OrMore_nogap_model_SEED_model (wosnat/HOT1A3-model): Galactose metabolism
Organism: an organism or community that the file does not name
8 reactions and 4 genes.
The model file names no subsystems; reactions are grouped by the subsystem or pathway that their identifiers have in BiGG, VMH, KEGG or MetaCyc, so a group may be only a fragment of its pathway.

1. UDPglucose 4-epimerase (rxn00214_c0), EC 5.1.3.2
   UDP-glucose <=> UDP-galactose  (cytosol_0)
   Genes: ACZ81_RS04670

2. UDPglucose:alpha-D-galactose-1-phosphate uridylyltransferase (rxn00701_c0), EC 2.7.7.12
   UDP-glucose + D-Galactose 1-phosphate <=> UDP-galactose + Glucose-1-phosphate  (cytosol_0)
   Genes: ACZ81_RS00970

3. a-galactosidase (stachyose) (rxn02596_c0), EC 3.2.1.22
   H2O + Stachyose => Galactose + Melitose  (cytosol_0)
   Genes: ACZ81_RS01000

4. melibiose galactohydrolase (rxn00817_c0), EC 3.2.1.22
   H2O + Melibiose <=> D-Glucose + Galactose  (cytosol_0)
   Genes: ACZ81_RS01000

5. ATP:D-galactose 1-phosphotransferase (rxn00808_c0), EC 2.7.1.6
   ATP + Galactose => ADP + H+ + D-Galactose 1-phosphate  (cytosol_0)
   Genes: ACZ81_RS00975

6. Raffinose galactohydrolase (rxn00818_c0), EC 3.2.1.22
   H2O + Melitose => Sucrose + Galactose  (cytosol_0)
   Genes: ACZ81_RS01000

7. rxn03838 (rxn03838_c0), EC 3.2.1.22
   H2O + Manninotriose => Galactose + Melibiose  (cytosol_0)
   Genes: ACZ81_RS01000

8. ATP:D-galactose 1-phosphotransferase (rxn15121_c0), EC 2.7.1.6
   ATP + alpha-D-Galactose => ADP + H+ + D-Galactose 1-phosphate  (cytosol_0)
   Genes: ACZ81_RS00975